Path2Models BMID000000141180: Ubiquinone and other terpenoid-quinone biosynthesis
Organism: Spirochaeta coccoides (strain ATCC BAA-1237 / DSM 17374 / SPN1)
1 reaction and 2 genes.
The model assigns no subsystems; reactions are grouped by the KEGG pathway of their KEGG reaction, so a group may be only a fragment of its pathway. Arrows are two-way because the pipeline did not curate directions.

1. L-tyrosine:2-oxoglutarate aminotransferase (MNXR32524_i), EC 2.6.1.1, 2.6.1.5, 2.6.1.57, 2.6.1.9
   2-oxoglutarate + L-tyrosine zwitterion <=> 3-(4-hydroxyphenyl)pyruvate + L-glutamate  (intracellular)
   Genes: Spico_1045 or Spico_1425